coumarin biosynthesis (via 2-coumarate) in an organism or community that the file does not name
Subsystem of filtered-Reactions.tbl (DriesClose/Validation-PaRMMoSaHN), a genome-scale metabolic model of an organism or community that the file does not name. It holds 15 reactions and 10 genes.

1. cellobiose glucohydrolase (rxn00020_c0), EC 3.2.1.21
   H2O + CELB -> 2 beta-D-Glucose  (cytosol)
   Genes: KDHFCO_01005 or KDHFCO_02295 or KDHFCO_03965 or KDHFCO_05010 or KDHFCO_05015 or KDHFCO_05270 or KDHFCO_05495 or KDHFCO_07585 or KDHFCO_07590 or KDHFCO_09030

2. cellobiose glucohydrolase (rxn00222_c0), EC 3.2.1.21
   H2O + CELB -> 2 D-Glucose  (cytosol)
   Genes: KDHFCO_01005 or KDHFCO_02295 or KDHFCO_03965 or KDHFCO_05010 or KDHFCO_05015 or KDHFCO_05270 or KDHFCO_05495 or KDHFCO_07585 or KDHFCO_07590 or KDHFCO_09030

3. beta-glucosidase (methyl-alpha-D-glucoside) (rxn09978_c0), EC 3.2.1.21
   H2O + alpha-Methyl-D-glucoside <-> D-Glucose + Methanol  (cytosol)
   Genes: KDHFCO_01005 or KDHFCO_02295 or KDHFCO_03965 or KDHFCO_05010 or KDHFCO_05015 or KDHFCO_05270 or KDHFCO_05495 or KDHFCO_07585 or KDHFCO_07590 or KDHFCO_09030

4. beta-glucosidase (rxn09979_c0), EC 3.2.1.21
   H2O + beta-Methylglucoside <-> D-Glucose + Methanol  (cytosol)
   Genes: KDHFCO_01005 or KDHFCO_02295 or KDHFCO_03965 or KDHFCO_05010 or KDHFCO_05015 or KDHFCO_05270 or KDHFCO_05495 or KDHFCO_07585 or KDHFCO_07590 or KDHFCO_09030

5. beta-D-Glucosyl-2-coumarinate glucohydrolase (rxn03402_c0), EC 3.2.1.21
   H2O + beta-D-Glucosyl-2-coumarinate -> D-Glucose + 2-Coumarinate  (cytosol)
   Genes: KDHFCO_01005 or KDHFCO_02295 or KDHFCO_03965 or KDHFCO_05010 or KDHFCO_05015 or KDHFCO_05270 or KDHFCO_05495 or KDHFCO_07585 or KDHFCO_07590 or KDHFCO_09030

6. D-Glucoside glucohydrolase (rxn06403_c0), EC 3.2.1.21
   H2O + D-Glucoside -> D-Glucose + ROH  (cytosol)
   Genes: KDHFCO_01005 or KDHFCO_02295 or KDHFCO_03965 or KDHFCO_05010 or KDHFCO_05015 or KDHFCO_05270 or KDHFCO_05495 or KDHFCO_07585 or KDHFCO_07590 or KDHFCO_09030

7. Cyanoglycoside glucohydrolase (rxn06823_c0), EC 3.2.1.21
   H2O + Cyanoglycoside -> D-Glucose + Cyanohydrin  (cytosol)
   Genes: KDHFCO_01005 or KDHFCO_02295 or KDHFCO_03965 or KDHFCO_05010 or KDHFCO_05015 or KDHFCO_05270 or KDHFCO_05495 or KDHFCO_07585 or KDHFCO_07590 or KDHFCO_09030

8. cellobiose glucohydrolase (rxn15007_c0), EC 3.2.1.21
   H2O + beta-Cellobiose -> 2 beta-D-Glucose  (cytosol)
   Genes: KDHFCO_01005 or KDHFCO_02295 or KDHFCO_03965 or KDHFCO_05010 or KDHFCO_05015 or KDHFCO_05270 or KDHFCO_05495 or KDHFCO_07585 or KDHFCO_07590 or KDHFCO_09030

9. cellobiose glucohydrolase (rxn15033_c0), EC 3.2.1.21
   H2O + alpha-Cellobiose -> 2 ALPHA-D-GLUCOSE  (cytosol)
   Genes: KDHFCO_01005 or KDHFCO_02295 or KDHFCO_03965 or KDHFCO_05010 or KDHFCO_05015 or KDHFCO_05270 or KDHFCO_05495 or KDHFCO_07585 or KDHFCO_07590 or KDHFCO_09030

10. Cyanoglycoside glucohydrolase (rxn15501_c0), EC 3.2.1.21
   H2O + Cyanoglycoside -> beta-D-Glucose + Cyanohydrin  (cytosol)
   Genes: KDHFCO_01005 or KDHFCO_02295 or KDHFCO_03965 or KDHFCO_05010 or KDHFCO_05015 or KDHFCO_05270 or KDHFCO_05495 or KDHFCO_07585 or KDHFCO_07590 or KDHFCO_09030

11. Cyanoglycoside glucohydrolase (rxn15502_c0), EC 3.2.1.21
   H2O + Cyanoglycoside -> Cyanohydrin + ALPHA-D-GLUCOSE  (cytosol)
   Genes: KDHFCO_01005 or KDHFCO_02295 or KDHFCO_03965 or KDHFCO_05010 or KDHFCO_05015 or KDHFCO_05270 or KDHFCO_05495 or KDHFCO_07585 or KDHFCO_07590 or KDHFCO_09030

12. beta-D-Glucosyl-2-coumarinate glucohydrolase (rxn15505_c0), EC 3.2.1.21
   H2O + beta-D-Glucosyl-2-coumarinate -> beta-D-Glucose + 2-Coumarinate  (cytosol)
   Genes: KDHFCO_01005 or KDHFCO_02295 or KDHFCO_03965 or KDHFCO_05010 or KDHFCO_05015 or KDHFCO_05270 or KDHFCO_05495 or KDHFCO_07585 or KDHFCO_07590 or KDHFCO_09030

13. beta-D-Glucosyl-2-coumarinate glucohydrolase (rxn15506_c0), EC 3.2.1.21
   H2O + beta-D-Glucosyl-2-coumarinate -> 2-Coumarinate + ALPHA-D-GLUCOSE  (cytosol)
   Genes: KDHFCO_01005 or KDHFCO_02295 or KDHFCO_03965 or KDHFCO_05010 or KDHFCO_05015 or KDHFCO_05270 or KDHFCO_05495 or KDHFCO_07585 or KDHFCO_07590 or KDHFCO_09030

14. 1,4-beta-D-Glucan glucohydrolase (rxn15575_c0), EC 3.2.1.21
   H2O + Cellulose -> beta-D-Glucose  (cytosol)
   Genes: KDHFCO_01005 or KDHFCO_02295 or KDHFCO_03965 or KDHFCO_05010 or KDHFCO_05015 or KDHFCO_05270 or KDHFCO_05495 or KDHFCO_07585 or KDHFCO_07590 or KDHFCO_09030

15. Extracellular cellulose degradation (rxn90112_c0), EC 3.2.1.21
   499 H2O + Cellulose-e0 -> 500 D-Glucose  (extracellular space)
   Genes: KDHFCO_01005 or KDHFCO_02295 or KDHFCO_03965 or KDHFCO_05010 or KDHFCO_05015 or KDHFCO_05270 or KDHFCO_05495 or KDHFCO_07585 or KDHFCO_07590 or KDHFCO_09030

Genes: KDHFCO_01005, KDHFCO_02295, KDHFCO_03965, KDHFCO_05010, KDHFCO_05015, KDHFCO_05270, KDHFCO_05495, KDHFCO_07585, KDHFCO_07590, KDHFCO_09030